A KEGG organism pathway
Organism: Bacillus anthracis Ames Ancestor (Prokaryotes > Bacteria > Bacilli > Bacillus)
The steps and any description are KEGG's general ones. This genome's genes are matched to them by orthology.

Interactions and regulation (reference wiring, genes placed by orthology):
* Key: -> activation, -| inhibition, => induced expression, =| repressed expression, --- binding, -+- dissociation, ..> indirect effect, -/- lost interaction, ... state change.
* GBAA_0996 [cheA] -> GBAA_1660 [cheY] (phosphorylation)
* GBAA_1660 [cheY] ..> the complex of GBAA_1662 [fliN]/GBAA_1710 [fliN] + fliG
* the complex of GBAA_1662 [fliN]/GBAA_1710 [fliN] + fliG ..> the complex of GBAA_1658 [motA]/GBAA_4748 [motA] + GBAA_1659 [motB]
* cheR/GBAA_0995 [cheR] -> GBAA_0370 [mcp] group (GBAA_0370 [mcp], GBAA_1125 [mcp], GBAA_0369 [mcp], GBAA_3291 [mcp], GBAA_2009 [mcp], GBAA_0575 [mcp], GBAA_0684 [mcp], GBAA_5280 [mcp], GBAA_5317 [mcp], GBAA_0379 [mcp], GBAA_0558 [mcp], GBAA_5256 [mcp]) (methylation, inhibition)
* GBAA_0370 [mcp] group -> GBAA_0996 [cheA]
* GBAA_1662 [fliN]/GBAA_1710 [fliN] -| GBAA_1660 [cheY] (dephosphorylation)
* D-Ribose -> rbsB

Genes:
* GBAA_0370: methyl-accepting chemotaxis protein [K03406]
* GBAA_1125: methyl-accepting chemotaxis protein [K03406]
* GBAA_0369: methyl-accepting chemotaxis protein [K03406]
* GBAA_3291: methyl-accepting chemotaxis protein [K03406]
* GBAA_2009: methyl-accepting chemotaxis protein [K03406]
* GBAA_0575: methyl-accepting chemotaxis protein [K03406]
* GBAA_0684: methyl-accepting chemotaxis protein [K03406]
* GBAA_5280: methyl-accepting chemotaxis protein [K03406]
* GBAA_5317: methyl-accepting chemotaxis protein [K03406]
* GBAA_0379: methyl-accepting chemotaxis protein [K03406]
* GBAA_0558: methyl-accepting chemotaxis protein [K03406]
* GBAA_5256: methyl-accepting chemotaxis protein [K03406]
* rbsB (GBAA_0669): ribose ABC transporter, ribose-binding protein [K10439]
* GBAA_0996: sensor histidine kinase/response regulator [K03407; EC 2.7.13.3]
* GBAA_1660: chemotaxis response regulator [K03413]
* cheR (GBAA_1665): chemotaxis protein methyltransferase CheR [K00575; EC 2.1.1.80]
* GBAA_0995: methyltransferase, CheR family [K00575; EC 2.1.1.80]
* fliG (GBAA_1679): flagellar motor switch protein FliG [K02410]
* GBAA_1662: putative flagellar motor switch protein [K02417]
* GBAA_1710: putative flagellar motor switch protein FliN [K02417]
* GBAA_1658: putative chemotaxis protein MotA [K02556]
* GBAA_4748: chemotaxis protein MotA [K02556]
* GBAA_1659: putative chemotaxis protein MotB [K02557]

The pathway described above: Bacterial chemotaxis - Bacillus anthracis Ames Ancestor
KEGG pathway bar02030
Class: Cellular Processes > Cell motility

Chemotaxis is the process by which cells sense chemical gradients in their environment and then move towards more favorable conditions. In chemotaxis, events at the receptors control autophosphorylation of the CheA histidine kinase, and the phosphohistidine is the substrate for the response regulator CheY, which catalyzes the transfer of the phosphoryl group to a conserved aspartate. The resulting CheY-P can interact with the switch mechanism in the motor. This interaction causes a change in behavior, such as in direction or speed of rotation of flagella.
